Reactions with no subsystem in Verminephrobacter eiseniae (part 2 of 3)
Subsystem of 364317.0 (lanl/friendlyNets), a genome-scale metabolic model of Verminephrobacter eiseniae. It holds 356 reactions and 278 genes.

- 1-Acyl-sn-glycero-3-phosphoglycerol dodecanoyl + H2O <=> H+ + ddca + Glycerophosphoglycerol in the cytosol. Lysophospholipase L1 (2-acylglycerophosphoglycerol, n-C12:0) (periplasm) (EC 3.1.1.5), encoded by WP_265305026.1 or WP_265307450.1.
- 1-Acyl-sn-glycero-3-phosphoglycerol octadecanoyl + H2O <=> H+ + ocdca + Glycerophosphoglycerol in the cytosol. Lysophospholipase L1 (2-acylglycerophosphoglycerol, n-C18:0) (periplasm) (EC 3.1.1.5), encoded by WP_265305026.1 or WP_265307450.1.
- ocdca + 2-Acyl-sn-glycero-3-phosphoethanolamine (n-C18:0) + ATP => phosphatidylethanolamine dioctadecanoyl + PPi + AMP + H+ in the cytosol. 2-acyl-glycerophospho-ethanolamine acyltransferase (n-C18:0) (EC 2.3.1.40), encoded by WP_265306854.1.
- 2-Acyl-sn-glycero-3-phosphoglycerol octadecanoyl + ATP + ocdca => Phosphatidylglycerol dioctadecanoyl + PPi + AMP + H+ in the cytosol. 2-acyl-glycerophospho-glycerol acyltransferase (n-C18:0) (EC 2.3.1.40), encoded by WP_265306854.1.
- 1,2-dioctadecanoyl-sn-glycerol 3-phosphate + H2O <=> H+ + ocdca + 2-octadecanoyl-sn-glycerol 3-phosphate in the cytosol. Phospholipase A1 (phosphatidate, n-C18:0) (periplasm) (EC 3.1.1.32), encoded by WP_265306407.1.
- H2O + 2-Acyl-sn-glycero-3-phosphoglycerol octadecanoyl <=> H+ + ocdca + Glycerophosphoglycerol in the cytosol. Lysophospholipase L2 (2-acylglycerophosphoglycerol, n-C18:0) (EC 3.1.1.5), encoded by WP_265305026.1 or WP_265307450.1.
- 1-Acyl-sn-glycero-3-phosphoglycerol tetradec-7-enoyl + H2O <=> H+ + Glycerophosphoglycerol + tetradecenoate in the cytosol. Lysophospholipase L1 (2-acylglycerophosphoglycerol, n-C14:1) (periplasm) (EC 3.1.1.5), encoded by WP_265305026.1 or WP_265307450.1.
- 2-Acyl-sn-glycero-3-phosphoglycerol tetradecanoyl + H2O <=> H+ + Glycerophosphoglycerol + Myristic acid in the cytosol. Lysophospholipase L2 (2-acylglycerophosphoglycerol, n-C14:0) (EC 3.1.1.5), encoded by WP_265305026.1 or WP_265307450.1.
- H2O + 2-Acyl-sn-glycero-3-phosphoglycerol octadec-11-enoyl <=> H+ + Glycerophosphoglycerol + octadecenoate in the cytosol. Lysophospholipase L2 (2-acylglycerophosphoglycerol, n-C18:1) (EC 3.1.1.5), encoded by WP_265305026.1 or WP_265307450.1.
- 1-Acyl-sn-glycero-3-phosphoglycerol tetradecanoyl + H2O <=> H+ + Glycerophosphoglycerol + Myristic acid in the cytosol. Lysophospholipase L1 (2-acylglycerophosphoglycerol, n-C14:0) (periplasm) (EC 3.1.1.5), encoded by WP_265305026.1 or WP_265307450.1.
- 1-Acyl-sn-glycero-3-phosphoglycerol octadec-11-enoyl + H2O <=> H+ + Glycerophosphoglycerol + octadecenoate in the cytosol. Lysophospholipase L1 (2-acylglycerophosphoglycerol, n-C18:1) (periplasm) (EC 3.1.1.5), encoded by WP_265305026.1 or WP_265307450.1.
- H2O + 2-Acyl-sn-glycero-3-phosphoglycerol hexadec-9-enoyl <=> H+ + Glycerophosphoglycerol + hexadecenoate in the cytosol. Lysophospholipase L2 (2-acylglycerophosphoglycerol, n-C16:1) (EC 3.1.1.5), encoded by WP_265305026.1 or WP_265307450.1.
- 2-Acyl-sn-glycero-3-phosphoglycerol hexadec-9-enoyl + ATP + hexadecenoate => PPi + AMP + H+ + Phosphatidylglycerol dihexadec-9-enoyl in the cytosol. 2-acyl-glycerophospho-glycerol acyltransferase (n-C16:1) (EC 2.3.1.40), encoded by WP_265306854.1.
- ATP + CoA + hexadecenoate => Hexadecenoyl-CoA + PPi + AMP in the cytosol. fatty-acid--CoA ligase (hexadecenoate), peroxisomal, encoded by WP_265306148.1 or WP_265307543.1 or WP_265303773.1 or WP_265305230.1 or WP_265304264.1 or WP_265307291.1 or WP_265300663.1 or WP_265304532.1 or WP_265305667.1 or WP_265311146.1 or WP_265306708.1 or WP_265306922.1 or WP_265307512.1 or WP_265304275.1 or WP_265305539.1 or WP_265304527.1 or WP_265306782.1 or WP_265307444.1 or WP_265304515.1 or WP_265304761.1.
- 2-Acyl-sn-glycero-3-phosphoethanolamine hexadec-9-enoyl + H2O <=> H+ + Glycerophosphoethanolamine + hexadecenoate in the cytosol. Lysophospholipase L2 (2-acylglycerophosphoethanolamine, n-C16:1) (EC 3.1.1.5), encoded by WP_265305026.1 or WP_265307450.1.
- 1-Acyl-sn-glycero-3-phosphoethanolamine tetradec-7-enoyl + H2O <=> H+ + Glycerophosphoethanolamine + tetradecenoate in the cytosol. Lysophospholipase L1 (2-acylglycerophosphoethanolamine, n-C14:1) (periplasm) (EC 3.1.1.5), encoded by WP_265305026.1 or WP_265307450.1.
- tetradecenoate + 2-Acyl-sn-glycero-3-phosphoethanolamine tetradec-7-enoyl + ATP => phosphatidylethanolamine ditetradec-7-enoyl + PPi + AMP + H+ in the cytosol. 2-acyl-glycerophospho-ethanolamine acyltransferase (n-C14:1) (EC 2.3.1.40), encoded by WP_265306854.1.
- octadecenoate + 2-Acyl-sn-glycero-3-phosphoglycerol octadec-11-enoyl + ATP => Phosphatidylglycerol dioctadec-11-enoyl + PPi + AMP + H+ in the cytosol. 2-acyl-glycerophospho-glycerol acyltransferase (n-C18:1) (EC 2.3.1.40), encoded by WP_265306854.1.
- ATP + octadecenoate + 2-Acyl-sn-glycero-3-phosphoethanolamine octadec-11-enoyl => phosphatidylethanolamine dioctadec-11-enoyl + PPi + AMP + H+ in the cytosol. 2-acyl-glycerophospho-ethanolamine acyltransferase (n-C18:1) (EC 2.3.1.40), encoded by WP_265306854.1.
- ATP + CoA + octadecenoate => Octadecenoyl-CoA + PPi + AMP in the cytosol. fatty-acid--CoA ligase (octadecenoate), encoded by WP_265306148.1 or WP_265307543.1 or WP_265303773.1 or WP_265305230.1 or WP_265304264.1 or WP_265307291.1 or WP_265300663.1 or WP_265304532.1 or WP_265305667.1 or WP_265311146.1 or WP_265306708.1 or WP_265306922.1 or WP_265307512.1 or WP_265304275.1 or WP_265305539.1 or WP_265304527.1 or WP_265306782.1 or WP_265307444.1 or WP_265304515.1 or WP_265304761.1.
- => DNA replication in the cytosol. DNA replication, encoded by (WP_265306840.1 and WP_265306646.1 and WP_265659356.1 and WP_011807898.1 and WP_265306839.1 and WP_265656355.1 and WP_265301022.1 and WP_265304980.1 and WP_265306036.1 and WP_011807814.1 and WP_265304052.1 and WP_265306099.1 and WP_265306489.1) or WP_011812587.1 or WP_265306804.1 or WP_265307222.1.
- gly-asp-L + H2O <=> L-Aspartate + Glycine in the cytosol. aminopeptidase (EC 3.4.13.18), encoded by WP_265304260.1 or WP_265307008.1 or WP_265299404.1 or WP_265305054.1 or WP_265299404.1 or WP_265305054.1 or WP_265305990.1 or WP_265304833.1 or WP_041950138.1.
- Gly-Phe + H2O <=> L-Phenylalanine + Glycine in the cytosol. Gly-Phe aminopeptidase (EC 3.4.11.2), encoded by WP_265304260.1 or WP_265307008.1 or WP_265299404.1 or WP_265305054.1 or WP_265299404.1 or WP_265305054.1 or WP_265305990.1 or WP_265304833.1 or WP_041950138.1.
- H2O + L-alanylglycine <=> L-Alanine + Glycine in the cytosol. aminopeptidase (EC 3.4.13.18), encoded by WP_265304260.1 or WP_265307008.1 or WP_265299404.1 or WP_265305054.1 or WP_265299404.1 or WP_265305054.1 or WP_265305990.1 or WP_265304833.1 or WP_041950138.1.
- Gly-Tyr + H2O <=> L-Tyrosine + Glycine in the cytosol. Gly-Try aminopeptidase (EC 3.4.11.2), encoded by WP_265304260.1 or WP_265307008.1 or WP_265299404.1 or WP_265305054.1 or WP_265299404.1 or WP_265305054.1 or WP_265305990.1 or WP_265304833.1 or WP_041950138.1.
- Gly-Gln + H2O <=> Glycine + L-Glutamine in the cytosol. aminopeptidase (EC 3.4.13.18), encoded by WP_265304260.1 or WP_265307008.1 or WP_265299404.1 or WP_265305054.1 or WP_265299404.1 or WP_265305054.1 or WP_265305990.1 or WP_265304833.1 or WP_041950138.1.
- Gly-Cys + H2O <=> Glycine + L-Cysteine in the cytosol. Gly-Cys aminopeptidase (EC 3.4.11.2), encoded by WP_265304260.1 or WP_265307008.1 or WP_265299404.1 or WP_265305054.1 or WP_265299404.1 or WP_265305054.1 or WP_265305990.1 or WP_265304833.1 or WP_041950138.1.
- gly-glu-L + H2O <=> L-Glutamate + Glycine in the cytosol. methionyl aminopeptidase, encoded by WP_265304260.1 or WP_265307008.1 or WP_265299404.1 or WP_265305054.1 or WP_265299404.1 or WP_265305054.1 or WP_265305990.1 or WP_265304833.1 or WP_041950138.1.
- 10-Formyltetrahydrofolate + ATP + L-Glutamate => 10-Formyl-THF-L-glutamate + ADP + Phosphate + H+ in the cytosol. 10-Formyltetrahydrofolate:L-glutamate ligase (ADP-forming) (EC 6.3.2.12, 6.3.2.17), encoded by WP_265304715.1 and WP_265304715.1.
- H2O + ala-L-glu-L <=> L-Glutamate + L-Alanine in the cytosol. methionyl aminopeptidase, encoded by WP_265304260.1 or WP_265307008.1 or WP_265299404.1 or WP_265305054.1 or WP_265299404.1 or WP_265305054.1 or WP_265305990.1 or WP_265304833.1 or WP_041950138.1.
- L-Glutamate + H+ + L-3-Cyanoalanine => gamma-Glutamyl-3-aminopropiononitrile + H2O + CO2 in the cytosol. gamma-glutamyltranspeptidase family protein (EC 2.3.2.2), encoded by WP_265306394.1 or WP_265305448.1 or WP_265303911.1 or WP_265305362.1 or WP_265304843.1.
- H2O + ala-L-Thr-L <=> L-Threonine + L-Alanine in the cytosol. methionyl aminopeptidase, encoded by WP_265304260.1 or WP_265307008.1 or WP_265299404.1 or WP_265305054.1 or WP_265299404.1 or WP_265305054.1 or WP_265305990.1 or WP_265304833.1 or WP_041950138.1.
- Ala-Gln + H2O <=> L-Alanine + L-Glutamine in the cytosol. aminopeptidase (EC 3.4.13.18), encoded by WP_265304260.1 or WP_265307008.1 or WP_265299404.1 or WP_265305054.1 or WP_265299404.1 or WP_265305054.1 or WP_265305990.1 or WP_265304833.1 or WP_041950138.1.
- H2O + ala-L-asp-L <=> L-Alanine + L-Aspartate in the cytosol. aminopeptidase (EC 3.4.13.18), encoded by WP_265304260.1 or WP_265307008.1 or WP_265299404.1 or WP_265305054.1 or WP_265299404.1 or WP_265305054.1 or WP_265305990.1 or WP_265304833.1 or WP_041950138.1.
- Ala-His + H2O <=> L-Alanine + L-Histidine in the cytosol. aminopeptidase (EC 3.4.13.18), encoded by WP_265304260.1 or WP_265307008.1 or WP_265299404.1 or WP_265305054.1 or WP_265299404.1 or WP_265305054.1 or WP_265305990.1 or WP_265304833.1 or WP_041950138.1.
- met-L-ala-L + H2O + H+ <=> L-Alanine + L-Methionine in the cytosol. methionyl aminopeptidase, encoded by WP_265304260.1 or WP_265307008.1 or WP_265299404.1 or WP_265305054.1 or WP_265299404.1 or WP_265305054.1 or WP_265305990.1 or WP_265304833.1 or WP_041950138.1.
- H2O + Gly-Met <=> Glycine + L-Methionine in the cytosol. aminopeptidase (EC 3.4.13.18), encoded by WP_265304260.1 or WP_265307008.1 or WP_265299404.1 or WP_265305054.1 or WP_265299404.1 or WP_265305054.1 or WP_265305990.1 or WP_265304833.1 or WP_041950138.1.
- Gly-Leu + H2O <=> Glycine + L-Leucine in the cytosol. Gly-Leu aminopeptidase (EC 3.4.11.2), encoded by WP_265304260.1 or WP_265307008.1 or WP_265299404.1 or WP_265305054.1 or WP_265299404.1 or WP_265305054.1 or WP_265305990.1 or WP_265304833.1 or WP_041950138.1.
- H2O + gly-asn-L <=> Glycine + L-Asparagine in the cytosol. methionyl aminopeptidase, encoded by WP_265304260.1 or WP_265307008.1 or WP_265299404.1 or WP_265305054.1 or WP_265299404.1 or WP_265305054.1 or WP_265305990.1 or WP_265304833.1 or WP_041950138.1.
- O2 + L-Phenylalanine + Tetrahydrobiopterin => 4a-Hydroxytetrahydrobiopterin + L-Tyrosine in the cytosol. L-phenylalanine,tetrahydrobiopterin:oxygen oxidoreductase(4-hydroxylating) (EC 1.14.16.1), encoded by WP_011809890.1.
- 4a-Hydroxytetrahydrobiopterin <=> H2O + Dihydrobiopterin in the cytosol. 4a-hydroxytetrahydrobiopterin hydro-lyase (EC 4.2.1.96), encoded by WP_265306622.1.
- GTP + Sulfate + H2O + ATP => GDP + APS + Phosphate + PPi + H+ in the cytosol. Sulfate adenyltransferase, encoded by WP_265304137.1 and WP_011812021.1.
- APS + trdrd => AMP + H+ + Sulfite + trdox in the cytosol. AMP,sulfite:thioredoxin-disulfide oxidoreductase(adenosine-5'-phosphosulfate-forming) (EC 1.8.4.10), encoded by WP_265299105.1.
- 3-phosphoadenylylsulfate + glutaredoxin (reduced) <=> Adenosine 3-5-bisphosphate + H+ + Sulfite + glutaredoxin (oxidized) in the cytosol. phosphoadenylyl-sulfate reductase (glutaredoxin) (EC 1.8.4.8), encoded by WP_011807852.1.
- H2O + Adenosine 3-5-bisphosphate => Phosphate + AMP in the cytosol. Adenosine 3',5'-bisphosphate 3'-phosphohydrolase (EC 3.1.3.7), no gene assigned.
- glutaredoxin (reduced) + UDP <=> glutaredoxin (oxidized) + H2O + dUDP in the cytosol. ribonucleoside-diphosphate reductase (UDP) (glutaredoxin), encoded by WP_011807852.1.
- GDP + glutaredoxin (reduced) <=> H2O + dGDP + glutaredoxin (oxidized) in the cytosol. ribonucleoside-diphosphate reductase (GDP) (glutaredoxin), encoded by WP_011807852.1.
- Peptide-L-methionine + H2O + trdox <=> Peptide-L-methionine (R)-S-oxide + trdrd in the cytosol. peptide-methionine:thioredoxin-disulfide S-oxidoreductase (EC 1.8.4.12), encoded by WP_011809562.1.
- H2O2 + trdrd => 2 H2O + trdox in the cytosol. hydrogen peroxide reductase (thioredoxin) (EC 1.11.1.-), encoded by WP_011808777.1.
- FADH2 + Ubiquinone-8 => FAD + Ubiquinol-8 + H+ in the cytosol. succinate dehyrdogenase, encoded by WP_265304129.1 or WP_265304128.1.
- 1-tetradecanoyl-sn-glycerol 3-phosphate + H+ + Myristoyl-ACP => 1,2-ditetradecanoyl-sn-glycerol 3-phosphate + ACP in the cytosol. 1-tetradecanoyl-sn-glycerol 3-phosphate O-acyltransferase (n-C14:0) (EC 2.3.1.51), encoded by WP_265306860.1.
- CTP + 1,2-ditetradecanoyl-sn-glycerol 3-phosphate => PPi + H+ + CDP-1,2-ditetradecanoylglycerol in the cytosol. CDP-diacylglycerol synthetase (n-C14:0) (EC 2.7.7.41), encoded by WP_265305821.1.
- Bis(5'-adenosyl) pentaphosphate + H2O <=> ATP + ADP in the cytosol. P1,P5-bis(5'-adenosyl)pentaphosphate nucleotidohydrolase (ATP-forming) (EC 3.6.1.61), encoded by WP_265305869.1.
- S-Adenosyl-L-methionine + Tetrahydropteroyltri-L-glutamate => S-Adenosyl-homocysteine + 5-Methyltetrahydropteroyltri-L-glutamate + H+ in the cytosol. Methyltransferase (EC 2.1.1.-), encoded by WP_265299235.1.
- 1,2-Diacyl-sn-glycerol ditetradec-7-enoyl + ATP => 1,2-ditetradec-7-enoyl-sn-glycerol 3-phosphate + ADP in the cytosol. diacylglycerol kinase (n-C14:1) (EC 2.7.1.107), encoded by WP_265305609.1.
- CTP + 1,2-ditetradec-7-enoyl-sn-glycerol 3-phosphate => CDP-1,2-ditetradec-7-enoylglycerol + PPi + H+ in the cytosol. CDP-diacylglycerol synthetase (n-C14:1) (EC 2.7.7.41), encoded by WP_265305821.1.
- 1,2-Dianteisoheptadecanoyl-sn-glycerol + ATP <=> 1,2-dianteisoheptadecanoyl-sn-glycerol 3-phosphate + ADP in the cytosol. anteisoheptadecanoyl-Diacylglycerol kinase (EC 2.7.1.107), encoded by WP_265305609.1.
- CTP + 1,2-dianteisoheptadecanoyl-sn-glycerol 3-phosphate => PPi + H+ + CDP-1,2-dianteisoheptadecanoylglycerol in the cytosol. anteisoheptadecanoyl-phosphatidate cytidylyltransferase (EC 2.7.7.41), encoded by WP_265305821.1.
- Tiglyl-CoA + FADH2 => 2-Methylbutyryl-CoA + FAD + H+ in the cytosol. Branched-chain acyl-CoA dehydrogenase (EC 1.3.99.12), encoded by WP_265304850.1.
- 13-methyl-3-oxo-tetra-decanoyl-ACP + NADPH + H+ <=> 13-methyl-3-hydroxy-tetra-decanoyl-ACP + NADP in the cytosol. 13-methyl-3-oxo-tetra-decanoyl-ACP:NADP+ oxidoreductase (EC 1.1.1.0), encoded by WP_265304273.1.
- 13-methyl-3-hydroxy-tetra-decanoyl-ACP <=> H2O + 13-methyl-trans-tetra-dec-2-enoyl-ACP in the cytosol. 13-methyl-3-hydroxy-tetra-decanoyl-ACP hydro-lyase (EC 4.2.1.0), encoded by WP_265289760.1.
- 13-methyl-trans-tetra-dec-2-enoyl-ACP + NADH + H+ => 13-methyl-tetra-decanoyl-ACP + NAD in the cytosol. 13-methyl-trans-tetra-dec-2-enoyl-ACP:NAD+ oxidoreductase (A-specific) (EC 1.3.1.0), encoded by WP_011811512.1.
- Selenomethionine + H2O + ATP => Se-Adenosylselenomethionine + Phosphate + PPi + H+ in the cytosol. ATP:L-selenomethione S-adenosyltransferase (EC 2.5.1.6), encoded by WP_265307084.1.
- 8-methyl-3-oxo-nonanoyl-ACP + NADPH + H+ <=> 8-methyl-3-hydroxy-nonanoyl-ACP + NADP in the cytosol. 8-methyl-3-oxo-nonanoyl-ACP:NADP+ oxidoreductase (EC 1.1.1.0), encoded by WP_265304273.1.
- TTP + NAD => dTDP + NADP + H+ in the cytosol. NAD kinase (dTTP) (EC 2.7.1.23), encoded by WP_265306051.1.
- Palmitoyllipoteichoic acid (n=24), linked, unsubstituted + 24 UDP-N-acetylglucosamine <=> Palmitoyllipoteichoic acid (n=24), linked, N-acetyl-D-glucosamine + 24 UDP in the cytosol. palmitoyl-lipoteichoic acid synthesis (n=24), linked, N-acetylglucosamine substituted (EC 2.7.8.-), encoded by WP_265305941.1.
- gly-pro-L + H2O => L-Proline + Glycine in the cytosol. methionyl aminopeptidase, encoded by WP_265304260.1 or WP_265307008.1 or WP_265299404.1 or WP_265305054.1 or WP_265299404.1 or WP_265305054.1 or WP_265305990.1 or WP_265304833.1 or WP_041950138.1.
- L-Proline + Ubiquinone-8 => H+ + 1-Pyrroline-5-carboxylate + Ubiquinol-8 in the cytosol. proline oxidase (EC 1.5.1.2), encoded by WP_265659353.1.
- fa4 + ATP + CoA => fa4coa + PPi + AMP in the cytosol. FACOAL150(anteiso) (EC 6.2.1.3), encoded by WP_265306148.1 or WP_265307543.1 or WP_265303773.1 or WP_265305230.1 or WP_265304264.1 or WP_265307291.1 or WP_265300663.1 or WP_265304532.1 or WP_265305667.1 or WP_265311146.1 or WP_265306708.1 or WP_265306922.1 or WP_265307512.1 or WP_265304275.1 or WP_265305539.1 or WP_265304527.1 or WP_265306782.1 or WP_265307444.1 or WP_265304515.1 or WP_265304761.1.
- N-Acetyl-D-glucosamine(anhydrous)N-Acetylmuramyl-tetrapeptide + H2O <=> N-Acetyl-D-glucosamine + 1,6-anhydrous-N-Acetylmuramyl-tetrapeptide in the cytosol. N-Acetyl-D-glucosamine(anhydrous)N-Acetylmuramyl-tetrapeptide beta -1,4-N-acetylglucosaminidase, encoded by WP_265307201.1.
- H2O + 1,6-anhydrous-N-Acetylmuramyl-tetrapeptide <=> L-alanine-D-glutamate-meso-2,6-diaminoheptanedioate-D-alanine + 1,6-anhydrous-N-Acetylmuramate in the cytosol. anhydrous-N-Acetylmuramyl-tetrapeptide amidase, encoded by WP_265305791.1 or WP_265305644.1.
- UDP-MurNAc + L-alanine-D-glutamate-meso-2,6-diaminoheptanedioate-D-alanine + ATP => UDP-N-acetylmuramoyl-L-alanyl-D-gamma-glutamyl-meso-2,6-diaminopimelate-D-alanine + ADP + Phosphate + H+ in the cytosol. UDP-N-acetylmuramate:L-alanyl-gamma-D-glutamyl-meso-diaminopimelate-D-alanine ligase, encoded by WP_265305798.1.
- H2O + UDP-N-acetylmuramoyl-L-alanyl-D-gamma-glutamyl-meso-2,6-diaminopimelate-D-alanine <=> UDP-N-acetylmuramoyl-L-alanyl-D-gamma-glutamyl-meso-2-6-diaminopimelate + D-Alanine in the cytosol. UDP-N-acetylmuramoyl-L-alanyl-D-gamma-glutamyl-meso-2,6-diaminopimelate-D-alanine L,D-carboxypeptidase, encoded by WP_265304159.1.
- two linked disacharide pentapeptide and tetrapeptide murein units (uncrosslinked, middle of chain) + H2O <=> D-Alanine + two linked disacharide tetrapeptide murein units (uncrosslinked, middle of chain) in the cytosol. murein D,D-carboxypeptidase (murein5p4p) (periplasm) (EC 3.4.16.4), encoded by WP_265301303.1 or WP_265305372.1.
- two disacharide linked murein units, pentapeptide crosslinked tetrapeptide (A2pm->D-ala) (middle of chain) + H2O <=> D-Alanine + two disacharide linked murein units, tetrapeptide corsslinked tetrapeptide (A2pm->D-ala) (middle of chain) in the cytosol. murein D,D-carboxypeptidase (murein5px4p) (periplasm) (EC 3.4.16.4), encoded by WP_265301303.1 or WP_265305372.1.
- two disacharide linked murein units, tetrapeptide corsslinked tetrapeptide (A2pm->D-ala) (middle of chain) + H2O <=> two linked disacharide tetrapeptide murein units (uncrosslinked, middle of chain) in the cytosol. murein D,D-endopeptidase (murein4px4p) (periplasm), encoded by WP_265301303.1 or WP_265305372.1.
- H2O + N-Acetyl-D-glucosamine(anhydrous)N-Acetylmuramyl-tetrapeptide <=> L-alanine-D-glutamate-meso-2,6-diaminoheptanedioate-D-alanine + N-Acetyl-D-glucosamine(anhydrous)N-Acetylmuramic acid in the cytosol. N-Acetyl-D-glucosamine(anhydrous)N-Acetylmuramyl-tetrapeptide amidase, encoded by WP_265305644.1 or WP_265305791.1.
- N-Acetyl-D-glucosamine(anhydrous)N-Acetylmuramyl-tripeptide + H2O <=> L-alanine-D-glutamate-meso-2,6-diaminoheptanedioate + N-Acetyl-D-glucosamine(anhydrous)N-Acetylmuramic acid in the cytosol. N-Acetyl-D-glucosamine(anhydrous)N-Acetylmuramyl-tripeptide amidase, encoded by WP_265305644.1 or WP_265305791.1.
- 1,6-anhydrous-N-Acetylmuramyl-tripeptide + H2O <=> L-alanine-D-glutamate-meso-2,6-diaminoheptanedioate + 1,6-anhydrous-N-Acetylmuramate in the cytosol. anhydrous-N-Acetylmuramyl-tripeptide amidase, encoded by WP_265305791.1 or WP_265305644.1.
- 1,6-anhydrous-N-Acetylmuramate + H2O + ATP => MurNAc 6-phosphate + ADP in the cytosol. 1,6-anhydrous-N-Acetylmuramate kinase, encoded by WP_265307488.1.
- (R)-3-Hydroxyacyl-[acyl-carrier protein] <=> H2O + But-2-enoyl-[acyl-carrier protein] in the cytosol. 3-hydroxyacyl-[acyl-carrier-protein] dehydratase (n-C4:0) (EC 4.2.1.58), encoded by WP_265289760.1.
- L-Lactate + Ubiquinone-8 => Pyruvate + Ubiquinol-8 in the cytosol. lactate oxidation (EC 1.1.2.3), encoded by WP_265302205.1 or WP_265304405.1.
- 1,2-Diisopentadecanoyl-sn-glycerol + ATP <=> 1,2-diisopentadecanoyl-sn-glycerol 3-phosphate + ADP in the cytosol. isopentadecanoyl-Diacylglycerol kinase (EC 2.7.1.107), encoded by WP_265305609.1.
- CTP + 1,2-diisopentadecanoyl-sn-glycerol 3-phosphate => PPi + H+ + CDP-1,2-diisopentadecanoylglycerol in the cytosol. isopentadecanoyl-phosphatidate cytidylyltransferase (EC 2.7.7.41), encoded by WP_265305821.1.
- Anteisopentadecanoyllipoteichoic acid (n=24), linked, unsubstituted + 24 UDP-N-acetylglucosamine <=> Anteisopentadecanoyllipoteichoic acid (n=24), linked, N-acetyl-D-glucosamine + 24 UDP in the cytosol. anteisopentadecanoyl-lipoteichoic acid synthesis (n=24), linked, N-acetylglucosamine substituted (EC 2.7.8.-), encoded by WP_265305941.1.
- 1,2-Diacyl-sn-glycerol dioctadec-11-enoyl + ATP <=> 1,2-dioctadec-11-enoyl-sn-glycerol 3-phosphate + ADP in the cytosol. diacylglycerol kinase (n-C18:1) (EC 2.7.1.107), encoded by WP_265305609.1.
- CTP + 1,2-dioctadec-11-enoyl-sn-glycerol 3-phosphate => PPi + H+ + CDP-1,2-dioctadec-11-enoylglycerol in the cytosol. CDP-diacylglycerol synthetase (n-C18:1) (EC 2.7.7.41), encoded by WP_265305821.1.
- 1,2-Diacyl-sn-glycerol dihexadecanoyl + ATP => 1,2-dihexadecanoyl-sn-glycerol 3-phosphate + ADP in the cytosol. diacylglycerol kinase (n-C16:0) (EC 2.7.1.107), encoded by WP_265305609.1.
- CTP + 1,2-dihexadecanoyl-sn-glycerol 3-phosphate => PPi + H+ + CDP-1,2-dihexadecanoylglycerol in the cytosol. CDP-diacylglycerol synthetase (n-C16:0) (EC 2.7.7.41), encoded by WP_265305821.1.
- 14-methyl-trans-pentadec-2-enoyl-ACP + NADH + H+ => 14-methyl-pentadecanoyl-ACP + NAD in the cytosol. 14-methyl-trans-pentadec-2-enoyl-ACP:NAD+ oxidoreductase (A-specific) (EC 1.3.1.0), encoded by WP_011811512.1.
- 4-methyl-3-oxo-pentanoyl-ACP + NADPH + H+ <=> 4-methyl-3-hydroxy-pentanoyl-ACP + NADP in the cytosol. 4-methyl-3-oxo-pentanoyl-ACP:NADP+ oxidoreductase (EC 1.1.1.0), encoded by WP_265304273.1.
- 10-methyl-3-oxo-undecanoyl-ACP + NADPH + H+ <=> 10-methyl-3-hydroxy-undecanoyl-ACP + NADP in the cytosol. 10-methyl-3-oxo-undecanoyl-ACP:NADP+ oxidoreductase (EC 1.1.1.0), encoded by WP_265304273.1.
- 5-methyl-3-oxo-hexanoyl-ACP + NADPH + H+ <=> NADP + 5-methyl-3-hydroxy-hexanoyl-ACP in the cytosol. 5-methyl-3-oxo-hexanoyl-ACP:NADP+ oxidoreductase (EC 1.1.1.0), encoded by WP_265304273.1.
- 5-methyl-3-hydroxy-hexanoyl-ACP <=> 5-methyl-trans-hex-2-enoyl-ACP + H2O in the cytosol. 5-methyl-3-hydroxy-hexanoyl-ACP hydro-lyase (EC 4.2.1.0), encoded by WP_265289760.1 or WP_011809217.1.
- NADH + H+ + 5-methyl-trans-hex-2-enoyl-ACP => 5-methyl-hexanoyl-ACP + NAD in the cytosol. 5-methyl-trans-hex-2-enoyl-ACP:NAD+ oxidoreductase (A-specific) (EC 1.3.1.0), encoded by WP_011811512.1.
- Undecaprenyl-diphospho-N-acetylmuramoyl-(N-acetylglucosamine)-L-alanyl-D-glutamyl-L-lysyl-D-alanyl-D-alanine + ATP + NH3 => Undecaprenyl-diphospho-N-acetylmuramoyl-(N-acetylglucosamine)-L-alanyl-D-glutaminyl-L-lysyl-D-alanyl-D-alanine + ADP + Phosphate + H+ in the cytosol. Undecaprenyl-diphospho-N-acetylmuramoyl-(N-acetylglucosamine)- (EC 6.3.1.2), encoded by WP_011810878.1.
- 10-methyl-trans-undec-2-enoyl-ACP + NADH + H+ => 10-methyl-undecanoyl-ACP + NAD in the cytosol. 10-methyl-trans-undec-2-enoyl-ACP:NAD+ oxidoreductase (A-specific) (EC 1.3.1.0), encoded by WP_011811512.1.
- 6-methyl-trans-hept-2-enoyl-ACP + NADH + H+ => 6-methyl-heptanoyl-ACP + NAD in the cytosol. 6-methyl-trans-hept-2-enoyl-ACP:NAD+ oxidoreductase (A-specific) (EC 1.3.1.0), encoded by WP_011811512.1.
- dATP + H+ + GMP <=> dADP + GDP in the cytosol. guanylate kinase (GMP:dATP), encoded by WP_041950228.1.
- => RNA transcription in the cytosol. RNA transcription, encoded by (WP_265303782.1 or WP_265303781.1) and WP_265306841.1 and WP_265304627.1 and (WP_265311222.1 or WP_265303635.1) and WP_011810052.1 and (WP_265303782.1 or WP_265303781.1) and WP_011810489.1 and WP_265301281.1.
- (R)-3-hydroxy-cis-dodec-5-enoyl-[acyl-carrier protein] <=> trans-3-cis-5-dodecenoyl-[acyl-carrier protein] + H2O in the cytosol. 3-hydroxyacyl-[acyl-carrier-protein] dehydratase (n-C12:1) (EC 4.2.1.61), encoded by WP_011809217.1 or WP_265289760.1.
- (R)-3-hydroxy-cis-vacc-11-enoyl-[acyl-carrier protein] <=> trans-3-cis-11-vacceoyl-[acyl-carrier protein] + H2O in the cytosol. 3-hydroxyacyl-[acyl-carrier-protein] dehydratase (n-C18:1) (EC 4.2.1.61), encoded by WP_265289760.1.
- O2 + 4 H+ + 4 Cytochrome c2+ => 2 H2O + 4 Cytochrome c3+ in the cytosol. Ferrocytochrome-c:oxygen oxidoreductase (EC 1.7.2.1, 1.9.3.1), encoded by WP_265287165.1 or WP_265305853.1 or WP_011809156.1.
- 7-methyl-3-oxo-octanoyl-ACP + NADPH + H+ <=> NADP + 7-methyl-3-hydroxy-octanoyl-ACP in the cytosol. 7-methyl-3-oxo-octanoyl-ACP:NADP+ oxidoreductase (EC 1.1.1.0), encoded by WP_265304273.1.
- 7-methyl-3-hydroxy-octanoyl-ACP <=> H2O + 7-methyl-trans-oct-2-enoyl-ACP in the cytosol. 7-methyl-3-hydroxy-octanoyl-ACP hydro-lyase (EC 4.2.1.0), encoded by WP_011809217.1 or WP_265289760.1.
- NADH + 7-methyl-trans-oct-2-enoyl-ACP + H+ => NAD + 7-methyl-octanoyl-ACP in the cytosol. 7-methyl-trans-oct-2-enoyl-ACP:NAD+ oxidoreductase (A-specific) (EC 1.3.1.0), encoded by WP_011811512.1.
- Aminoacetaldehyde + H2O + NAD => NADH + Glycine + 2 H+ in the cytosol. aldehyde dehydrogenase (aminoacetaldehyde, NAD), encoded by WP_265300108.1 or WP_265304023.1 or WP_265304892.1 or WP_265307516.1 or WP_265307396.1 or WP_265304503.1 or WP_265304831.1 or WP_265307419.1 or WP_265297744.1 or WP_265304834.1.
- Ala-Leu + H2O => L-Alanine + L-Leucine in the cytosol. aminopeptidase (EC 3.4.13.18), encoded by WP_265304260.1 or WP_265307008.1 or WP_265299404.1 or WP_265305054.1 or WP_265299404.1 or WP_265305054.1 or WP_265305990.1 or WP_265304833.1 or WP_041950138.1.
- fa12 + ATP + CoA => fa12coa + PPi + AMP in the cytosol. FACOAL170(anteiso) (EC 6.2.1.3), encoded by WP_265306148.1 or WP_265307543.1 or WP_265303773.1 or WP_265305230.1 or WP_265304264.1 or WP_265307291.1 or WP_265300663.1 or WP_265304532.1 or WP_265305667.1 or WP_265311146.1 or WP_265306708.1 or WP_265306922.1 or WP_265307512.1 or WP_265304275.1 or WP_265305539.1 or WP_265304527.1 or WP_265306782.1 or WP_265307444.1 or WP_265304515.1 or WP_265304761.1.
- => Protein biosynthesis in the cytosol. Protein biosynthesis, encoded by WP_265299840.1 or WP_265259875.1 or WP_011810011.1 or WP_011810014.1 or (WP_265302326.1 and WP_265304380.1 and WP_265304041.1 and WP_265303711.1 and WP_005795932.1 and WP_011812601.1 and WP_265303780.1 and WP_265305926.1 and WP_011811610.1 and WP_011810058.1 and WP_011810060.1 and WP_265305823.1 and WP_005799779.1 and WP_265303816.1 and WP_011810820.1 and WP_265304409.1 and WP_011810055.1 and WP_011810381.1 and WP_265305877.1 and WP_011809049.1 and WP_011810976.1 and WP_011810819.1 and WP_011809046.1 and WP_005796953.1 and (WP_265304199.1 or WP_265305715.1) and WP_011810380.1 and WP_011809042.1 and WP_265306076.1 and WP_265307490.1 and WP_265306445.1 and WP_011810066.1 and WP_265305713.1 and WP_005798102.1 and WP_265301041.1 and WP_265305708.1 and WP_011809044.1 and WP_265305716.1 and WP_011810064.1 and WP_265303673.1 and WP_265303814.1 and WP_265306185.1 and WP_011809043.1 and WP_265306882.1 and WP_011809517.1 and WP_265305676.1 and WP_011809048.1 and WP_265305220.1 and WP_011809538.1 and WP_011809051.1 and WP_011811633.1 and WP_265303779.1 and WP_265303815.1 and WP_265303710.1 and WP_011810062.1 and WP_265301037.1 and WP_005793651.1 and WP_011809039.1 and WP_265304412.1 and WP_005793232.1 and (WP_265306503.1 or WP_011810059.1) and WP_265302918.1 and WP_011810053.1 and WP_265304712.1 and WP_011812467.1 and WP_011809518.1 and WP_011809038.1 and WP_265304411.1 and WP_011810054.1 and WP_011809047.1 and WP_265298054.1 and WP_011809050.1 and WP_011811611.1 and WP_011810065.1).